bin56.mdl (vicru93/Community-scale-metabolic-modelling-in-AD): genome-scale metabolic model of an organism or community that the file does not name
File bin56.mdl.xml in the GitHub repository vicru93/Community-scale-metabolic-modelling-in-AD.

The model has 922 reactions, 926 metabolites and 1168 genes. Metabolites by compartment: cytosol 851, extracellular space 75.
The model file names no subsystems; reactions are grouped by the subsystem or pathway that their identifiers have in BiGG, VMH, KEGG or MetaCyc, so a group may be only a fragment of its pathway.

Subsystems (reactions, genes):
- Reactions with no subsystem: 93, 304
- Exchange and demand reactions: 77, 0
- Glycerophospholipid metabolism: 72, 23
- Purine metabolism: 46, 64
- Pyrimidine metabolism: 44, 63
- Fatty acid biosynthesis: 36, 33
- Transport: 26, 41
- Cysteine and methionine metabolism: 21, 26
- Pentose and glucuronate interconversions: 18, 31
- Arginine and proline metabolism: 18, 21
- Galactose metabolism: 18, 28
- Transport, Inner Membrane: 17, 82
- Phenylalanine, tyrosine and tryptophan biosynthesis: 17, 29
- Glycine, serine and threonine metabolism: 17, 39
- Porphyrin and chlorophyll metabolism: 16, 4
- Transport, extracellular: 15, 13
- Glycolysis / Gluconeogenesis: 14, 43
- Alanine, aspartate and glutamate metabolism: 14, 47
- Lysine biosynthesis: 13, 22
- Pentose phosphate pathway: 13, 34
- Valine, leucine and isoleucine biosynthesis: 12, 22
- Lipopolysaccharide biosynthesis: 12, 4
- Fructose and mannose metabolism: 11, 17
- Histidine metabolism: 11, 26
- Alternate Carbon Metabolism: 11, 24
- Ubiquinone and other terpenoid-quinone biosynthesis: 11, 6
- One carbon pool by folate: 10, 17
- Amino sugar and nucleotide sugar metabolism: 10, 25
- Nicotinate and nicotinamide metabolism: 10, 11
- Terpenoid backbone biosynthesis: 9, 10
- Fatty Acid Degradation: 8, 2
- Pantothenate and CoA biosynthesis: 7, 17
- Murein Recycling: 7, 26
- Starch and sucrose metabolism: 7, 16
- Cell Envelope Biosynthesis: 7, 7
- Peptidoglycan biosynthesis: 7, 10
- Citrate cycle (TCA cycle): 7, 10
- Cofactor and Prosthetic Group Biosynthesis: 7, 4
- Folate biosynthesis: 6, 4
- Streptomycin biosynthesis: 6, 20
- Inorganic Ion Transport and Metabolism: 6, 21
- Pyruvate metabolism: 6, 19
- biotin biosynthesis I: 6, 8
- Nitrogen metabolism: 5, 8
- Valine, leucine and isoleucine degradation: 5, 6
- Propanoate metabolism: 5, 11
- Glyoxylate and dicarboxylate metabolism: 5, 9
- Transport, Outer Membrane Porin: 4, 2
- Lysine degradation: 3, 4
- Methane metabolism: 3, 6
- Transport, Mitochondrial: 3, 8
- D-Glutamine and D-glutamate metabolism: 3, 6
- Vitamin B6 metabolism: 3, 4
- Glycerolipid metabolism: 3, 5
- superpathway of chorismate metabolism: 3, 0
- Amino Acid Metabolism: 2, 6
- Cysteine Metabolism: 2, 6
- Oxidative Phosphorylation: 2, 2
- Taurine and hypotaurine metabolism: 2, 6
- Phenylalanine metabolism: 2, 7
- Transport, Peroxisomal: 2, 1
- Riboflavin metabolism: 2, 1
- Carbon fixation in photosynthetic organisms: 2, 6
- Murein Biosynthesis: 2, 16
- Biotin metabolism: 2, 1
- Glutathione metabolism: 2, 6
- D-Alanine metabolism: 2, 8
- Thiamine metabolism: 2, 6
- Butanoate metabolism: 2, 12
- long-chain fatty acid activation: 2, 8
- Nucleotide Salvage Pathway: 2, 2
- Fatty Acid Metabolism: 2, 0
- S-adenosyl-L-methionine cycle I: 1, 1
- 2-deoxy-D-glucose 6-phosphate degradation: 1, 1
- Selenoamino acid metabolism: 1, 2
- poly(ribitol phosphate) wall teichoic acid biosynthesis I (B. subtilis): 1, 2
- L-lysine biosynthesis I: 1, 4
- Teichoic acid biosynthesis: 1, 2
- Peptidoglycan Metabolism: 1, 2
- superoxide radicals degradation: 1, 2
- rubber biosynthesis: 1, 2
- Lipids: 1, 2
- glycerol degradation V: 1, 2
- heterolactic fermentation: 1, 2
- Carbohydrates and related molecules: 1, 4
- Methionine Metabolism: 1, 2
- aerobic respiration I (cytochrome c): 1, 2
- ophiobolin F biosynthesis: 1, 2
- Sulfur metabolism: 1, 2
- Quinone Biosynthesis: 1, 2
- L-methionine salvage from L-homocysteine: 1, 2
- pyruvate fermentation to hexanol (engineered): 1, 2
- Nucleotide Metabolism: 1, 2
- beta-Alanine metabolism: 1, 2
- 9-decynoate biosynthesis: 1, 4
- Cofactor and Prosthetic Group Metabolism: 1, 2
- sedoheptulose bisphosphate bypass: 1, 4
- pentose phosphate pathway (oxidative branch) I: 1, 2
- Fatty acid activation: 1, 8
- reductive acetyl coenzyme A pathway I (homoacetogenic bacteria): 1, 2
- superpathway of branched chain amino acid biosynthesis: 1, 2
- ATP biosynthesis: 1, 2
- molybdenum cofactor biosynthesis: 1, 2
- methylerythritol phosphate pathway I: 1, 2
- UDP-N-acetyl-beta-L-fucosamine biosynthesis: 1, 2
- Entner-Doudoroff pathway III (semi-phosphorylative): 1, 2
- thioredoxin pathway: 1, 2
- thiazole biosynthesis I (facultative anaerobic bacteria): 1, 2
- glycogen degradation I: 1, 2
- thiazole component of thiamine diphosphate biosynthesis I: 1, 2
- Tryptophan metabolism: 1, 0
- aminopropanol phosphate biosynthesis II: 1, 0
- L-lysine degradation VII: 1, 0
- Transport, Nuclear: 1, 0
- superpathway of (Kdo)2-lipid A biosynthesis: 1, 0
- Citric Acid Cycle: 1, 0

Biomass reaction GramNegativeBiomass: 0.0121667 DNA + 0.544167 Protein + 0.191167 mRNA + 0.00160004 CoA + 0.00160004 ACP + 0.00160004 NAD + 0.00160004 NADP + 0.00160004 K+ + 0.00160004 Mg + 0.00160004 fe3 + 0.00160004 Ca2+ + 0.00160004 Cl- + 0.00160004 Co2+ + 0.00160004 Cu2+ + 0.00160004 FAD + 0.00160004 Fe2+ + 0.00160004 Mn2+ + 0.00160004 Sulfate + 0.00160004 Zn2+ + 0.00160004 Pyridoxal phosphate + 0.00160004 Riboflavin + 0.00160004 S-Adenosyl-L-methionine + 0.00160004 10-Formyltetrahydrofolate + 0.00160004 Tetrahydrofolate + 0.00160004 5-Methyltetrahydrofolate + 0.00160004 GSH + 0.00160004 Heme + 0.00160004 Siroheme + 0.00160004 Spermidine + 0.00160004 Putrescine + 0.00160004 TPP + 0.00160004 Ubiquinone-8 + 0.00160004 2-Demethylmenaquinone 8 + 0.00160004 Menaquinone 8 + 0.00160004 Calomide + 0.0248035 Stearoylcardiolipin (B. subtilis) + 0.0248035 Phosphatidylglycerol dioctadecanoyl + 0.0248035 phosphatidylethanolamine dioctadecanoyl + 0.0320793 Lauroyl-KDO2-lipid IV(A) + 0.0320793 Bactoprenyl diphosphate + 0.0320793 Peptidoglycan polymer (n subunits) + 40 ATP + 40 H2O => 0.00160004 apo-ACP + 39.9984 Phosphate + 0.00160004 Dimethylbenzimidazole + 0.00160004 Cobinamide + 0.0320793 Peptidoglycan polymer (n-1 subunits) + 40 ADP + 40 H+ + Biomass